Selenocompound metabolism in Streptococcus suis
Subsystem of 1307.4627 (emmamglass/PATHGENN), a genome-scale metabolic model of Streptococcus suis. It holds 7 reactions and 18 genes.
The model file names no subsystems; reactions are grouped by the subsystem or pathway that their identifiers have in BiGG, VMH, KEGG or MetaCyc, so a group may be only a fragment of its pathway.
Gene identifiers with a prefix, such as brk:CWS35_01960, appear to be sequence matches in KEGG and can belong to other species.

reaction | equation | compartment | EC | gene rule | PMID
rxn23129_c: ATP:selenate adenylyltransferase | Selenate + ATP <-> PPi + Adenylylselenate | cytosol | 2.7.7.4 | brk:CWS35_01960 or bsym:CIT39_26695 or ksc:CD178_02331 or gur:Gura_3828 or bob:GN304_01215 or cfm:BJL90_12025 or bvl:BF3285c1_0489 | -
rxn32752_c: Hydrogen selenide:NADP+ oxidoreductase | Selenite + 3 NADPH + 4 H+ <-> 3 H2O + 3 NADP + Selenide | cytosol | 1.8.1.-, 1.8.1.9 | ccur:IAR63_01825 or upi:EJG51_003790 or ssu:SSU05_1737 or mhad:B586_16720 | -
rxn27531_c: Selenide,Water Dikinase | H2O + ATP + Selenide <-> Selenophosphate + Phosphate + AMP + H+ | cytosol | 2.7.9.3 | let:O77CONTIG1_03744 | -
rxn16213_c: methaneselenol:NADP+ oxidoreductase | Methylselenic acid + 2 NADPH + 3 H+ <-> Methaneselenol + 2 H2O + 2 NADP | cytosol | 1.8.1.9 | ccur:IAR63_01825 or upi:EJG51_003790 or ssu:SSU05_1737 or mhad:B586_16720 | -
rxn31264_c: O-phosphorylhomoserine phosphate-lyase (adding selenocysteine) | O-Phosphorylhomoserine + Selenocysteine <-> Phosphate + Selenocystathionine | cytosol | 2.5.1.48 | srp:SSUST1_1435 | -
rxn03379_c: Selenocystathionine L-homocysteine-lyase (deaminating) | Selenocystathionine + H2O <-> NH3 + Pyruvate + Selenohomocysteine | cytosol | 4.4.1.8 | tta:Theth_1508 or ssut:TL13_1367 | -
rxn16206_c: 5-methyltetrahydropteroyltri-L-glutamate:L-selenohomocysteine Se-methyltransferase | Selenohomocysteine + 5-Methyltetrahydropteroyltri-L-glutamate <-> Selenomethionine + Tetrahydropteroyltri-L-glutamate | cytosol | 2.1.1.13, 2.1.1.14 | sst:SSUST3_1615 or daa:AKL17_2636 or ssk:SSUD12_0633 | -